A KEGG organism pathway
Organism: Pseudomonas putida DLL-E4 (Prokaryotes > Bacteria > other Gammaproteobacteria > Pseudomonas) (part 2 of 2)
Derived from the reference map by orthology, which does not show that the pathway is active here.

[Reaction sequence 15]
7) Cobalt-precorrin 5A => Cobalt-precorrin 5B. Cobalt-precorrin 5A + H2O <=> Cobalt-precorrin 5B + Acetaldehyde (R07772, EC 3.7.1.12). Catalysed by cobalt-precorrin 5A hydrolase: DW66_3144; cobalt-precorrin 5A hydrolase / cobalt-factor III methyltransferase / precorrin-3B C17-methyltransferase: DW66_5061.
8) Cobalt-precorrin 5B => Cobalt-precorrin 6. Cobalt-precorrin 5B + S-Adenosyl-L-methionine <=> Cobalt-precorrin 6 + S-Adenosyl-L-homocysteine (R07773, EC 2.1.1.195). Catalysed by cobalt-precorrin-5B (C1)-methyltransferase: DW66_5067.
9) Cobalt-precorrin 6 => Cobalt-dihydro-precorrin 6. Cobalt-precorrin 6 + NADH + H+ <=> Cobalt-dihydro-precorrin 6 + NAD+ (R05812, EC 1.3.1.106). Catalysed by precorrin-6A/cobalt-precorrin-6A reductase: DW66_5068.
10) Cobalt-dihydro-precorrin 6 => Cobalt-precorrin 7. Cobalt-dihydro-precorrin 6 + S-Adenosyl-L-methionine <=> Cobalt-precorrin 7 + S-Adenosyl-L-homocysteine + CO2 (R07774, EC 2.1.1.196). Catalysed by precorrin-6B C5,15-methyltransferase / cobalt-precorrin-6B C5,C15-methyltransferase: DW66_5066.
11) Cobalt-precorrin 7 => Cobalt-precorrin 8. Cobalt-precorrin 7 + S-Adenosyl-L-methionine <=> Cobalt-precorrin 8 + S-Adenosyl-L-homocysteine (R07775, EC 2.1.1.289). Catalysed by precorrin-6B C5,15-methyltransferase / cobalt-precorrin-6B C5,C15-methyltransferase: DW66_5066.
12) Cobalt-precorrin 8 <=> Cobyrinate (R05814, EC 5.4.99.60). Catalysed by precorrin-8X/cobalt-precorrin-8 methylmutase: DW66_5063.
13) Cobyrinate => Cob(II)yrinate a,c diamide. Cobyrinate + 2 L-Glutamine + 2 ATP + 2 H2O <=> Cob(II)yrinate a,c diamide + 2 L-Glutamate + 2 ADP + 2 Orthophosphate (R05815, EC 6.3.5.11). Catalysed by cobyrinic acid a,c-diamide synthase: DW66_1246, DW66_1608.

[Reaction sequence 16]
1) Uroporphyrinogen III => Precorrin 2. Reaction R03194 (DW66_3855, DW66_1945, DW66_0177), as in step 6 of reaction sequence 5.
2) Precorrin 2 => Precorrin 3A. S-Adenosyl-L-methionine + Precorrin 2 <=> S-Adenosyl-L-homocysteine + Precorrin 3A + H+ (R03948, EC 2.1.1.130). Catalysed by precorrin-2/cobalt-factor-2 C20-methyltransferase: DW66_5062.
3) Precorrin 3A => Precorrin 3B. Precorrin 3A + Oxygen + NADH + H+ <=> Precorrin 3B + NAD+ + H2O (R05217, EC 1.14.13.83). Catalysed by precorrin-3B synthase: DW66_5064.
4) Precorrin 3B => Precorrin 4. S-Adenosyl-L-methionine + Precorrin 3B <=> S-Adenosyl-L-homocysteine + Precorrin 4 (R05180, EC 2.1.1.131). Catalysed by cobalt-precorrin 5A hydrolase / cobalt-factor III methyltransferase / precorrin-3B C17-methyltransferase: DW66_5061.
5) Precorrin 4 => Precorrin 5. S-Adenosyl-L-methionine + Precorrin 4 <=> S-Adenosyl-L-homocysteine + Precorrin 5 (R05181, EC 2.1.1.133). Catalysed by precorrin-4/cobalt-precorrin-4 C11-methyltransferase: DW66_3145.
6) Precorrin 5 => Precorrin 6X. Precorrin 6X + Acetate + S-Adenosyl-L-homocysteine <=> Precorrin 5 + S-Adenosyl-L-methionine + H2O (R05219, EC 2.1.1.152). Catalysed by precorrin-6A synthase: DW66_3660.
7) Precorrin 6X => Precorrin 6Y. Precorrin 6Y + NADP+ <=> Precorrin 6X + NADPH + H+ (R05150, EC 1.3.1.54). Catalysed by precorrin-6A/cobalt-precorrin-6A reductase: DW66_5068.
8) Precorrin 6Y => Precorrin 8X. 2 S-Adenosyl-L-methionine + Precorrin 6Y <=> 2 S-Adenosyl-L-homocysteine + Precorrin 8X + CO2 (R05149, EC 2.1.1.132). Catalysed by precorrin-6B C5,15-methyltransferase / cobalt-precorrin-6B C5,C15-methyltransferase: DW66_5066.
9) Precorrin 8X <=> Hydrogenobyrinate (R05177, EC 5.4.99.61). Catalysed by precorrin-8X/cobalt-precorrin-8 methylmutase: DW66_5063.
10) Hydrogenobyrinate => Hydrogenobyrinate a,c diamide. Hydrogenobyrinate + 2 L-Glutamine + 2 ATP + 2 H2O <=> Hydrogenobyrinate a,c diamide + 2 Orthophosphate + 2 L-Glutamate + 2 ADP (R05224, EC 6.3.5.9). Catalysed by cobyrinic acid a,c-diamide synthase: DW66_1246, DW66_1608.
11) Hydrogenobyrinate a,c diamide => Cob(II)yrinate a,c diamide. Hydrogenobyrinate a,c diamide + Cobalt ion + ATP + H2O <=> Cob(II)yrinate a,c diamide + Orthophosphate + ADP + H+ (R05227, EC 6.6.1.2). Catalysed by cobaltochelatase CobN: DW66_2835.

[Reaction sequence 17 (genes listed for only part of it)]
1) Malonyl-[acyl-carrier protein] => Malonyl-[acp] methyl ester. S-Adenosyl-L-methionine + Malonyl-[acyl-carrier protein] <=> S-Adenosyl-L-homocysteine + Malonyl-[acp] methyl ester (R09543, EC 2.1.1.197). Catalysed by malonyl-CoA O-methyltransferase: DW66_0375.
2) Malonyl-[acp] methyl ester => 3-Ketoglutaryl-[acp] methyl ester. Malonyl-[acp] methyl ester + Malonyl-[acyl-carrier protein] <=> 3-Ketoglutaryl-[acp] methyl ester + CO2 + Acyl-carrier protein (R10115, EC 2.3.1.179, 2.3.1.41). Catalysed by 3-oxoacyl-[acyl-carrier-protein] synthase I: DW66_4019; 3-oxoacyl-[acyl-carrier-protein] synthase II: DW66_1836.
3) 3-Ketoglutaryl-[acp] methyl ester => 3-Hydroxyglutaryl-[acp] methyl ester. 3-Ketoglutaryl-[acp] methyl ester + NADPH + H+ <=> 3-Hydroxyglutaryl-[acp] methyl ester + NADP+ (R10116, EC 1.1.1.100). Catalysed by 3-oxoacyl-[acyl-carrier protein] reductase: DW66_0598, DW66_1777, DW66_1834, DW66_2332.
4) 3-Hydroxyglutaryl-[acp] methyl ester => Enoylglutaryl-[acp] methyl ester. 3-Hydroxyglutaryl-[acp] methyl ester <=> Enoylglutaryl-[acp] methyl ester + H2O (R10117, EC 4.2.1.59). Catalysed by 3-hydroxyacyl-[acyl-carrier-protein] dehydratase: DW66_1147, DW66_1481.
5) Enoylglutaryl-[acp] methyl ester => Glutaryl-[acp] methyl ester. Reaction R10118. No gene is listed for this step.
6) Glutaryl-[acp] methyl ester => 3-Ketopimeloyl-[acp] methyl ester. Glutaryl-[acp] methyl ester + Malonyl-[acyl-carrier protein] <=> 3-Ketopimeloyl-[acp] methyl ester + CO2 + Acyl-carrier protein (R10119, EC 2.3.1.179, 2.3.1.41). Catalysed by 3-oxoacyl-[acyl-carrier-protein] synthase I: DW66_4019; 3-oxoacyl-[acyl-carrier-protein] synthase II: DW66_1836.
7) 3-Ketopimeloyl-[acp] methyl ester => 3-Hydroxypimeloyl-[acp] methyl ester. 3-Ketopimeloyl-[acp] methyl ester + NADPH + H+ <=> 3-Hydroxypimeloyl-[acp] methyl ester + NADP+ (R10120, EC 1.1.1.100). Catalysed by 3-oxoacyl-[acyl-carrier protein] reductase: DW66_0598, DW66_1777, DW66_1834, DW66_2332.
8) 3-Hydroxypimeloyl-[acp] methyl ester => Enoylpimeloyl-[acp] methyl ester. 3-Hydroxypimeloyl-[acp] methyl ester <=> Enoylpimeloyl-[acp] methyl ester + H2O (R10121, EC 4.2.1.59). Catalysed by 3-hydroxyacyl-[acyl-carrier-protein] dehydratase: DW66_1147, DW66_1481.
9) Enoylpimeloyl-[acp] methyl ester => Pimeloyl-[acyl-carrier protein] methyl ester. Reaction R10122. No gene is listed for this step.
10) Pimeloyl-[acyl-carrier protein] methyl ester => Pimeloyl-[acyl-carrier protein]. Pimeloyl-[acyl-carrier protein] methyl ester + H2O <=> Pimeloyl-[acyl-carrier protein] + Methanol (R09725, EC 3.1.1.85). Catalysed by pimeloyl-[acyl-carrier protein] methyl ester esterase: DW66_0374.

[Reaction sequence 18 (genes listed for only part of it)]
1) GTP => 2,5-Diamino-6-(5-phospho-D-ribosylamino)pyrimidin-4(3H)-one. Reaction R00425 (DW66_0533, DW66_0527, DW66_2642, DW66_3700), as in step 1 of reaction sequence 3.
2) 2,5-Diamino-6-(5-phospho-D-ribosylamino)pyrimidin-4(3H)-one => Dihydroneopterin phosphate. Reaction R11072. No gene is listed for this step.
3) Dihydroneopterin phosphate => 7,8-Dihydroneopterin. Reaction R04621. No gene is listed for this step.
4) 7,8-Dihydroneopterin => 6-(Hydroxymethyl)-7,8-dihydropterin. 7,8-Dihydroneopterin <=> Glycolaldehyde + 6-(Hydroxymethyl)-7,8-dihydropterin (R03504, EC 4.1.2.25). Catalysed by 7,8-dihydroneopterin aldolase/epimerase/oxygenase: DW66_0401.
5) 6-(Hydroxymethyl)-7,8-dihydropterin => 6-Hydroxymethyl-7,8-dihydropterin diphosphate. ATP + 6-(Hydroxymethyl)-7,8-dihydropterin <=> AMP + 6-Hydroxymethyl-7,8-dihydropterin diphosphate (R03503, EC 2.7.6.3). Catalysed by 2-amino-4-hydroxy-6-hydroxymethyldihydropteridine diphosphokinase: DW66_0402, DW66_4934.
6) From the product of step 4: 6-(Hydroxymethyl)-7,8-dihydropterin => Dihydropteroate. 6-(Hydroxymethyl)-7,8-dihydropterin + 4-Aminobenzoate <=> Dihydropteroate + H2O (R03066, EC 2.5.1.15). Catalysed by dihydropteroate synthase: DW66_4955.
7) From the product of step 5: 6-Hydroxymethyl-7,8-dihydropterin diphosphate => Dihydropteroate. 6-Hydroxymethyl-7,8-dihydropterin diphosphate + 4-Aminobenzoate <=> Diphosphate + Dihydropteroate (R03067, EC 2.5.1.15). Catalysed by dihydropteroate synthase: DW66_4955.
8) Dihydropteroate => Dihydrofolate. ATP + Dihydropteroate + L-Glutamate <=> ADP + Orthophosphate + Dihydrofolate (R02237, EC 6.3.2.12, 6.3.2.17). Catalysed by dihydrofolate synthase / folylpolyglutamate synthase: DW66_1873.
9) Dihydrofolate <=> Tetrahydrofolate. Tetrahydrofolate + NAD+ <=> Dihydrofolate + NADH + H+ (R00936, EC 1.5.1.3). Catalysed by dihydrofolate reductase: DW66_5372. Alternatively: Tetrahydrofolate + NADP+ <=> Dihydrofolate + NADPH + H+ (R00939, EC 1.5.1.3). Catalysed by dihydrofolate reductase: DW66_5372.

[Reaction sequence 19 (genes listed for only part of it)]
1) Sulfur-carrier protein => Adenylyl-[sulfur-carrier protein]. Reaction R07459. No gene is listed for this step.
2) Adenylyl-[sulfur-carrier protein] => Thiocarboxy-[sulfur-carrier protein]. [Enzyme]-S-sulfanylcysteine + Adenylyl-[sulfur-carrier protein] + Reduced acceptor <=> AMP + Thiocarboxy-[sulfur-carrier protein] + [Enzyme]-cysteine + Acceptor (R07461, EC 2.8.1.4). Catalysed by tRNA uracil 4-sulfurtransferase: DW66_5282.
3) New starting compound: Glycine => Iminoglycine. Glycine + Oxygen <=> Iminoglycine + Hydrogen peroxide (R07463, EC 1.4.3.19). Catalysed by glycine oxidase: DW66_0631.
4) 1-Deoxy-D-xylulose 5-phosphate + Iminoglycine + Thiocarboxy-[sulfur-carrier protein] => 2-[(2R,5Z)-2-Carboxy-4-methylthiazol-5(2H)-ylidene]ethyl phosphate. 1-Deoxy-D-xylulose 5-phosphate + Iminoglycine + Thiocarboxy-[sulfur-carrier protein] <=> 2-[(2R,5Z)-2-Carboxy-4-methylthiazol-5(2H)-ylidene]ethyl phosphate + Sulfur-carrier protein + 2 H2O (R10247, EC 2.8.1.10). Catalysed by thiazole synthase: DW66_5341.
5) 2-[(2R,5Z)-2-Carboxy-4-methylthiazol-5(2H)-ylidene]ethyl phosphate => 2-(2-Carboxy-4-methylthiazol-5-yl)ethyl phosphate. Reaction R09977. No gene is listed for this step.
6) New starting compound: Aminoimidazole ribotide => 4-Amino-2-methyl-5-(phosphooxymethyl)pyrimidine. Aminoimidazole ribotide + S-Adenosyl-L-methionine <=> 4-Amino-2-methyl-5-(phosphooxymethyl)pyrimidine + 5'-Deoxyadenosine + L-Methionine + Formate + CO (R03472, EC 4.1.99.17). Catalysed by phosphomethylpyrimidine synthase: DW66_5156.
7) 4-Amino-2-methyl-5-(phosphooxymethyl)pyrimidine => 4-Amino-5-hydroxymethyl-2-methylpyrimidine diphosphate. ATP + 4-Amino-2-methyl-5-(phosphooxymethyl)pyrimidine <=> ADP + 4-Amino-5-hydroxymethyl-2-methylpyrimidine diphosphate (R04509, EC 2.7.4.7). Catalysed by hydroxymethylpyrimidine/phosphomethylpyrimidine kinase: DW66_5015.
8) 4-Amino-5-hydroxymethyl-2-methylpyrimidine diphosphate + 2-(2-Carboxy-4-methylthiazol-5-yl)ethyl phosphate => Thiamin monophosphate. 4-Amino-5-hydroxymethyl-2-methylpyrimidine diphosphate + 2-(2-Carboxy-4-methylthiazol-5-yl)ethyl phosphate <=> Thiamin monophosphate + Diphosphate + CO2 (R10712, EC 2.5.1.3). Catalysed by thiamine-phosphate pyrophosphorylase: DW66_5016.
9) Thiamin monophosphate => Thiamin diphosphate. ATP + Thiamin monophosphate <=> ADP + Thiamin diphosphate (R00617, EC 2.7.4.16). Catalysed by thiamine-monophosphate kinase: DW66_0530.

[Reaction sequence 20]
1) L-Glutamine => Carbamoyl phosphate. 2 ATP + L-Glutamine + HCO3- + H2O <=> 2 ADP + Orthophosphate + L-Glutamate + Carbamoyl phosphate (R00575, EC 6.3.5.5). Catalysed by carbamoyl-phosphate synthase large subunit: DW66_4961; carbamoyl-phosphate synthase small subunit: DW66_4962.
2) Carbamoyl phosphate => N-Carbamoyl-L-aspartate. Carbamoyl phosphate + L-Aspartate <=> Orthophosphate + N-Carbamoyl-L-aspartate (R01397, EC 2.1.3.2). Catalysed by aspartate carbamoyltransferase catalytic subunit: DW66_5233.
3) N-Carbamoyl-L-aspartate => (S)-Dihydroorotate. (S)-Dihydroorotate + H2O <=> N-Carbamoyl-L-aspartate (R01993, EC 3.5.2.3). Catalysed by dihydroorotase: DW66_4560, DW66_5234.
4) (S)-Dihydroorotate => Orotate. (S)-Dihydroorotate + Quinone <=> Orotate + Hydroquinone (R01868, EC 1.3.5.2). Catalysed by dihydroorotate dehydrogenase: DW66_1950.
5) Orotate + 5-Phospho-alpha-D-ribose 1-diphosphate => Orotidine 5'-phosphate. Orotidine 5'-phosphate + Diphosphate <=> Orotate + 5-Phospho-alpha-D-ribose 1-diphosphate (R01870, EC 2.4.2.10). Catalysed by orotate phosphoribosyltransferase: DW66_5710.
6) Orotidine 5'-phosphate => UMP. Orotidine 5'-phosphate <=> UMP + CO2 (R00965, EC 4.1.1.23). Catalysed by orotidine-5'-phosphate decarboxylase: DW66_1738.

[Reaction sequence 21 (genes listed for only part of it)]
1) L-Valine <=> 3-Methyl-2-oxobutanoic acid. L-Valine + 2-Oxoglutarate <=> 3-Methyl-2-oxobutanoic acid + L-Glutamate (R01214, EC 2.6.1.42). Catalysed by branched-chain amino acid aminotransferase: DW66_2831.
2) 3-Methyl-2-oxobutanoic acid => 2-Dehydropantoate. 5,10-Methylenetetrahydrofolate + 3-Methyl-2-oxobutanoic acid + H2O <=> Tetrahydrofolate + 2-Dehydropantoate (R01226, EC 2.1.2.11). Catalysed by 3-methyl-2-oxobutanoate hydroxymethyltransferase: DW66_4935.
3) 2-Dehydropantoate => (R)-Pantoate. (R)-Pantoate + NADP+ <=> 2-Dehydropantoate + NADPH + H+ (R02472, EC 1.1.1.169). Catalysed by 2-dehydropantoate 2-reductase: DW66_2157, DW66_2566, DW66_4732.
4) New starting compound: L-Aspartate => beta-Alanine. Reaction R00489. No gene is listed for this step.
5) (R)-Pantoate + beta-Alanine => Pantothenate. ATP + (R)-Pantoate + beta-Alanine <=> AMP + Diphosphate + Pantothenate (R02473, EC 6.3.2.1). Catalysed by pantoate--beta-alanine ligase: DW66_4936.

[Reaction sequence 22 (genes listed for only part of it)]
1) Tetrahydrofolate => 5,10-Methylenetetrahydrofolate. 5,10-Methylenetetrahydrofolate + Glycine + H2O <=> Tetrahydrofolate + L-Serine (R00945, EC 2.1.2.1). Catalysed by glycine hydroxymethyltransferase: DW66_0326, DW66_0675.
2) 5,10-Methylenetetrahydrofolate <=> 5,10-Methenyltetrahydrofolate. 5,10-Methylenetetrahydrofolate + NADP+ <=> 5,10-Methenyltetrahydrofolate + NADPH (R01220, EC 1.5.1.5). Catalysed by methylenetetrahydrofolate dehydrogenase (NADP+) / methenyltetrahydrofolate cyclohydrolase: DW66_2129, DW66_3691.
3) 5,10-Methenyltetrahydrofolate <=> 10-Formyltetrahydrofolate. 5,10-Methenyltetrahydrofolate + H2O <=> 10-Formyltetrahydrofolate + H+ (R01655, EC 3.5.4.9). Catalysed by methylenetetrahydrofolate dehydrogenase (NADP+) / methenyltetrahydrofolate cyclohydrolase: DW66_2129, DW66_3691.
4) 10-Formyltetrahydrofolate => Tetrahydrofolate. Reaction R00943. No gene is listed for this step.

[Further reactions]
- Demethylmenaquinol => Menaquinol. Demethylmenaquinol + S-Adenosyl-L-methionine <=> Menaquinol + S-Adenosyl-L-homocysteine (R09736, EC 2.1.1.163). Catalysed by demethylmenaquinone methyltransferase / 2-methoxy-6-polyprenyl-1,4-benzoquinol methylase: DW66_5245.
- Coproporphyrin III => Fe-coproporphyrin III. Fe-coproporphyrin III + 2 H+ <=> Coproporphyrin III + Fe2+ (R11329, EC 4.99.1.9). Catalysed by protoporphyrin/coproporphyrin ferrochelatase: DW66_0763.
- D-Glucose 1-phosphate => UDP-glucose. UTP + D-Glucose 1-phosphate <=> Diphosphate + UDP-glucose (R00289, EC 2.7.7.9). Catalysed by UTP--glucose-1-phosphate uridylyltransferase: DW66_3732.
- UDP-glucose => UDP-glucuronate. UDP-glucose + H2O + 2 NAD+ <=> UDP-glucuronate + 2 NADH + 2 H+ (R00286, EC 1.1.1.22). Catalysed by UDPglucose 6-dehydrogenase: DW66_3256.
- L-Gulonate => L-Gulono-1,4-lactone. L-Gulono-1,4-lactone + H2O <=> L-Gulonate (R02933, EC 3.1.1.17). Catalysed by gluconolactonase: DW66_2038.
- 3-Aminopropanal => beta-Alanine. 3-Aminopropanal + NAD+ + H2O <=> beta-Alanine + NADH + H+ (R00904, EC 1.2.1.3). Catalysed by aldehyde dehydrogenase (NAD+): DW66_3459, DW66_3578, DW66_3595.
- 8-Amino-7-(carboxyamino)nonanoate => Dethiobiotin. 8-Amino-7-(carboxyamino)nonanoate + ATP <=> Dethiobiotin + ADP + Orthophosphate (R12934, EC 6.3.3.3). Catalysed by dethiobiotin synthetase: DW66_0376.
- Chorismate => 4-Amino-4-deoxychorismate. Chorismate + L-Glutamine <=> 4-Amino-4-deoxychorismate + L-Glutamate (R01716, EC 2.6.1.85). Catalysed by para-aminobenzoate synthetase component I: DW66_2161.
- 4-Amino-4-deoxychorismate => 4-Aminobenzoate. 4-Amino-4-deoxychorismate <=> 4-Aminobenzoate + Pyruvate (R05553, EC 4.1.3.38). Catalysed by 4-amino-4-deoxychorismate lyase: DW66_1837.
- Phylloquinone => Phylloquinol. Phylloquinone + NADH + H+ <=> Phylloquinol + NAD+ (R03816, EC 1.6.5.2). Catalysed by NAD(P)H dehydrogenase (quinone): DW66_3458; NAD(P)H dehydrogenase (quinone): DW66_1219, DW66_1581.
- Heme => Heme O. Heme + H2O + trans,trans-Farnesyl diphosphate <=> Heme O + Diphosphate (R07411, EC 2.5.1.141). Catalysed by heme o synthase: DW66_0085, DW66_0832.
- Heme O => Heme A. Heme O + H2O + 2 Acceptor <=> Heme A + 2 Reduced acceptor (R07412, EC 1.17.99.9). Catalysed by heme a synthase: DW66_0084.
- GTP => 7,8-Dihydroneopterin 3'-triphosphate. GTP + H2O <=> 7,8-Dihydroneopterin 3'-triphosphate + Formate (R00424, EC 3.5.4.16). Catalysed by GTP cyclohydrolase IA: DW66_1750; GTP cyclohydrolase IB: DW66_5784.
- 7,8-Dihydroneopterin 3'-triphosphate => 6-Pyruvoyltetrahydropterin. 7,8-Dihydroneopterin 3'-triphosphate <=> 6-Pyruvoyltetrahydropterin + Triphosphate (R04286, EC 4.2.3.12). Catalysed by 6-pyruvoyltetrahydropterin/6-carboxytetrahydropterin synthase: DW66_2177.
- 4-Methyl-5-(2-phosphooxyethyl)thiazole + 4-Amino-5-hydroxymethyl-2-methylpyrimidine diphosphate => Thiamin monophosphate. 4-Amino-5-hydroxymethyl-2-methylpyrimidine diphosphate + 4-Methyl-5-(2-phosphooxyethyl)thiazole <=> Diphosphate + Thiamin monophosphate (R03223, EC 2.5.1.3). Catalysed by thiamine-phosphate pyrophosphorylase: DW66_5016.
- Menaquinone => Menaquinol. Menaquinone + H+ + NADH <=> Menaquinol + NAD+ (R02964, EC 1.6.5.2). Catalysed by NAD(P)H dehydrogenase (quinone): DW66_3458; NAD(P)H dehydrogenase (quinone): DW66_1219, DW66_1581.
- NAD+ => NADP+. ATP + NAD+ <=> ADP + NADP+ (R00104, EC 2.7.1.23). Catalysed by NAD+ kinase: DW66_1888.
- Dihydrofolate <=> Folate. Dihydrofolate + NAD+ <=> Folate + NADH + H+ (R02235, EC 1.5.1.3). Catalysed by dihydrofolate reductase: DW66_5372.
- Folate => Tetrahydrofolate. Tetrahydrofolate + 2 NAD+ <=> Folate + 2 NADH + 2 H+ (R00937, EC 1.5.1.3). Catalysed by dihydrofolate reductase: DW66_5372.
- Tetrahydrofolate <=> THF-L-glutamate. ATP + Tetrahydrofolate + L-Glutamate <=> ADP + Orthophosphate + THF-L-glutamate (R00942, EC 6.3.2.17). Catalysed by dihydrofolate synthase / folylpolyglutamate synthase: DW66_1873.
- Folate => Tetrahydrofolate. Tetrahydrofolate + 2 NADP+ <=> Folate + 2 NADPH + 2 H+ (R00940, EC 1.5.1.3). Catalysed by dihydrofolate reductase: DW66_5372.
- Dihydrofolate <=> Folate. Dihydrofolate + NADP+ <=> Folate + NADPH + H+ (R02236, EC 1.5.1.3). Catalysed by dihydrofolate reductase: DW66_5372.
- Thiamine => 5-(2-Hydroxyethyl)-4-methylthiazole + 4-Amino-5-hydroxymethyl-2-methylpyrimidine. Thiamine + H2O <=> 4-Amino-5-hydroxymethyl-2-methylpyrimidine + 5-(2-Hydroxyethyl)-4-methylthiazole + H+ (R02133, EC 3.5.99.2). Catalysed by thiaminase (transcriptional activator TenA): DW66_2999, DW66_3000.
- 4-Amino-5-hydroxymethyl-2-methylpyrimidine => 4-Amino-2-methyl-5-(phosphooxymethyl)pyrimidine. ATP + 4-Amino-5-hydroxymethyl-2-methylpyrimidine <=> ADP + 4-Amino-2-methyl-5-(phosphooxymethyl)pyrimidine (R03471, EC 2.7.1.49). Catalysed by hydroxymethylpyrimidine/phosphomethylpyrimidine kinase: DW66_5015.
- Enzyme N6-(dihydrolipoyl)lysine <=> Enzyme N6-(lipoyl)lysine. Enzyme N6-(dihydrolipoyl)lysine + NAD+ <=> Enzyme N6-(lipoyl)lysine + NADH + H+ (R07618, EC 1.8.1.4). Catalysed by dihydrolipoyl dehydrogenase: DW66_4031, DW66_4241, DW66_5788.
- Pyridoxal <=> Pyridoxal phosphate. ATP + Pyridoxal <=> ADP + Pyridoxal phosphate (R00174, EC 2.7.1.35). Catalysed by pyridoxine kinase: DW66_5779.
- L-Methionine => S-Adenosyl-L-methionine. Orthophosphate + Diphosphate + S-Adenosyl-L-methionine <=> ATP + L-Methionine + H2O (R00177, EC 2.5.1.6). Catalysed by S-adenosylmethionine synthetase: DW66_5199.
- Nicotinamide => Nicotinate. Nicotinamide + H2O <=> Nicotinate + Ammonia (R01268, EC 3.5.1.19). Catalysed by nicotinamidase/pyrazinamidase: DW66_3431.
- Nicotinate => Nicotinate D-ribonucleotide. Nicotinate D-ribonucleotide + Diphosphate + ADP + Orthophosphate <=> Nicotinate + 5-Phospho-alpha-D-ribose 1-diphosphate + ATP + H2O + H+ (R01724, EC 6.3.4.21). Catalysed by nicotinate phosphoribosyltransferase: DW66_3432, DW66_5104.
- Cob(I)alamin => Cobamide coenzyme. ATP + Cob(I)alamin <=> Triphosphate + Cobamide coenzyme (R01492, EC 2.5.1.17). Catalysed by cob(I)alamin adenosyltransferase: DW66_4734; cob(I)alamin adenosyltransferase: DW66_1245, DW66_1607.
- Pyridoxine <=> Pyridoxine phosphate. ATP + Pyridoxine <=> ADP + Pyridoxine phosphate (R01909, EC 2.7.1.35). Catalysed by pyridoxine kinase: DW66_5779.
- 3-(4-Hydroxyphenyl)pyruvate => Homogentisate. 3-(4-Hydroxyphenyl)pyruvate + Oxygen <=> Homogentisate + CO2 (R02521, EC 1.13.11.27). Catalysed by 4-hydroxyphenylpyruvate dioxygenase: DW66_3169.
- L-Cysteine => [Enzyme]-S-sulfanylcysteine. [Enzyme]-cysteine + L-Cysteine <=> [Enzyme]-S-sulfanylcysteine + L-Alanine (R07460, EC 2.8.1.7). Catalysed by cysteine desulfurase: DW66_0871, DW66_3710.
- Reduced FMN => Dimethylbenzimidazole. Reduced FMN + Oxygen <=> Dimethylbenzimidazole + D-Erythrose 4-phosphate + H2O (R09083, EC 1.13.11.79). Catalysed by 5,6-dimethylbenzimidazole synthase: DW66_1247, DW66_1609.
- 7,8-Dihydrobiopterin => Tetrahydrobiopterin. Tetrahydrobiopterin + NADP+ <=> 7,8-Dihydrobiopterin + NADPH + H+ (R11765, EC 1.5.1.3). Catalysed by dihydrofolate reductase: DW66_5372.
- THF-polyglutamate <=> THF-polyglutamate. ATP + THF-polyglutamate(n) + L-Glutamate <=> ADP + Orthophosphate + THF-polyglutamate(n+1) (R04241, EC 6.3.2.17). Catalysed by dihydrofolate synthase / folylpolyglutamate synthase: DW66_1873.

Name of this pathway: Biosynthesis of cofactors - Pseudomonas putida DLL-E4
KEGG pathway ppud01240

[Modules complete in this genome]
- Riboflavin biosynthesis, plants and bacteria, GTP => riboflavin/FMN/FAD (M00125)
- Adenine ribonucleotide biosynthesis, IMP => ADP,ATP (M00049)
- Pyrimidine ribonucleotide biosynthesis, UMP => UDP/UTP,CDP/CTP (M00052)
- NAD biosynthesis, aspartate => quinolinate => NAD (M00115)
- Ubiquinone biosynthesis, prokaryotes, chorismate (+ polyprenyl-PP) => ubiquinol (M00117)
- Glutathione biosynthesis, glutamate => glutathione (M00118)
- Coenzyme A biosynthesis, pantothenate => CoA (M00120)
- Heme biosynthesis, plants and bacteria, glutamate => heme (M00121)
- Cobalamin biosynthesis, cobyrinate a,c-diamide => cobalamin (M00122)
- Biotin biosynthesis, pimeloyl-ACP/CoA => biotin (M00123)
- Pyridoxal phosphate biosynthesis, erythrose-4P => pyridoxal-P (M00124)
- Siroheme biosynthesis, glutamyl-tRNA => siroheme (M00846)
- Lipoic acid biosynthesis, plants and bacteria, octanoyl-ACP => dihydrolipoyl-E2/H (M00881)
- Molybdenum cofactor biosynthesis, GTP => molybdenum cofactor (M00880)
